A KEGG organism pathway
Organism: Singulisphaera acidiphila (Prokaryotes > Bacteria > Planctomycetota > Singulisphaera) (part 6 of 8)
Genes are placed on KEGG's reference pathway by orthology. The organism may not use every step.

[Further reactions]
N-Acylsphingosine <=> Glucosylceramide. UDP-glucose + N-Acylsphingosine <=> UDP + Glucosylceramide (R01497, EC 2.4.1.80). Catalysed by ceramide glucosyltransferase: Sinac_5235.
Nitrite <=> Ammonia. Ammonia + 2 H2O + 6 Oxidized ferredoxin <=> Nitrite + 6 Reduced ferredoxin + 6 H+ (R00790, EC 1.7.7.1). Catalysed by ferredoxin-nitrite reductase: Sinac_5751.
GDP-4-dehydro-6-deoxy-D-mannose <=> GDP-L-fucose. GDP-L-fucose + NADP+ <=> GDP-4-dehydro-6-deoxy-D-mannose + NADPH + H+ (R05692, EC 1.1.1.271). Catalysed by GDP-L-fucose synthase: Sinac_6394.
UDP-N-acetyl-alpha-D-glucosamine <=> UDP-N-acetyl-D-mannosamine (R00420, EC 5.1.3.14). Catalysed by UDP-N-acetylglucosamine 2-epimerase (non-hydrolysing): Sinac_3879, Sinac_5449.
Hexadecanoic acid <=> Palmitoyl-CoA. ATP + Hexadecanoic acid + CoA <=> AMP + Palmitoyl-CoA + Diphosphate (R01280, EC 6.2.1.3). Catalysed by long-chain-fatty-acid---CoA ligase: Sinac_6344.
Ubiquinone + NADH + H+ => Ubiquinol + NAD+. Ubiquinone + NADH + H+ + 4 H+ <=> Ubiquinol + NAD+ + 4 H+ (R11945, EC 7.1.1.2). Catalysed by NADH-quinone oxidoreductase subunit A: Sinac_2278, Sinac_5550; NADH-quinone oxidoreductase subunit B: Sinac_2279; NADH-quinone oxidoreductase subunit C: Sinac_2280; NADH-quinone oxidoreductase subunit D: Sinac_2281; NADH-quinone oxidoreductase subunit E: Sinac_2282; NADH-quinone oxidoreductase subunit F: Sinac_2283; NADH-quinone oxidoreductase subunit G: Sinac_2284; NADH-quinone oxidoreductase subunit H: Sinac_2285, Sinac_5551; NADH-quinone oxidoreductase subunit I: Sinac_2286, Sinac_5548; NADH-quinone oxidoreductase subunit J: Sinac_2287, Sinac_5552; NADH-quinone oxidoreductase subunit K: Sinac_2288, Sinac_5553; NADH-quinone oxidoreductase subunit L: Sinac_2289, Sinac_5056; NADH-quinone oxidoreductase subunit M: Sinac_1360, Sinac_2290, Sinac_5057; NADH-quinone oxidoreductase subunit N: Sinac_2291, Sinac_5554; NAD(P)H-quinone oxidoreductase subunit 5: Sinac_1361; NADH-quinone oxidoreductase subunit C/D: Sinac_5547.
D-Ribose 5-phosphate <=> 5-Phospho-alpha-D-ribose 1-diphosphate. ATP + D-Ribose 5-phosphate <=> AMP + 5-Phospho-alpha-D-ribose 1-diphosphate (R01049, EC 2.7.6.1). Catalysed by ribose-phosphate pyrophosphokinase: Sinac_3055.
2-Oxoadipate <=> Glutaryl-CoA. 2-Oxoadipate + CoA + NAD+ <=> Glutaryl-CoA + CO2 + NADH + H+ (R01933, EC 1.2.1.-). Catalysed by dihydrolipoyl dehydrogenase: Sinac_6538, Sinac_6547; 2-oxoglutarate dehydrogenase E2 component (dihydrolipoamide succinyltransferase): Sinac_6537.
Malonyl-[acyl-carrier protein] + Hexadecanoyl-[acp] <=> 3-Oxostearoyl-[acp]. Hexadecanoyl-[acp] + Malonyl-[acyl-carrier protein] <=> 3-Oxostearoyl-[acp] + Acyl-carrier protein + CO2 (R07762, EC 2.3.1.179). Catalysed by 3-oxoacyl-[acyl-carrier-protein] synthase II: Sinac_0235, Sinac_1363, Sinac_1387, Sinac_1682, Sinac_2246, Sinac_6212, Sinac_6213, Sinac_6410, Sinac_7060.
3-Oxostearoyl-[acp] <=> (3R)-3-Hydroxyoctadecanoyl-[acyl-carrier protein]. 3-Oxostearoyl-[acp] + NADPH + H+ <=> (3R)-3-Hydroxyoctadecanoyl-[acyl-carrier protein] + NADP+ (R07763, EC 1.1.1.100). Catalysed by 3-oxoacyl-[acyl-carrier protein] reductase: Sinac_0588, Sinac_1242, Sinac_1365, Sinac_1705, Sinac_2733, Sinac_2734, Sinac_6008.
(3R)-3-Hydroxyoctadecanoyl-[acyl-carrier protein] <=> (2E)-Octadecenoyl-[acp]. (3R)-3-Hydroxyoctadecanoyl-[acyl-carrier protein] <=> (2E)-Octadecenoyl-[acp] + H2O (R07764, EC 2.3.1.-, 4.2.1.-). Catalysed by 3-hydroxyacyl-[acyl-carrier-protein] dehydratase: Sinac_2271, Sinac_6209, Sinac_6211.
(2E)-Octadecenoyl-[acp] <=> Octadecanoyl-[acyl-carrier protein]. (2E)-Octadecenoyl-[acp] + NADH + H+ <=> Octadecanoyl-[acyl-carrier protein] + NAD+ (R07765, EC 1.3.1.9). Catalysed by enoyl-[acyl-carrier protein] reductase I: Sinac_2577.
Octanoic acid <=> [Lipoyl-carrier protein E2]-N6-octanoyl-L-lysine. ATP + Octanoic acid + Lipoyl-carrier protein E2 <=> [Lipoyl-carrier protein E2]-N6-octanoyl-L-lysine + AMP + Diphosphate (R12429, EC 6.3.1.20). Catalysed by lipoate---protein ligase: Sinac_6534.
Retinol <=> Retinal. Retinol + NAD+ <=> Retinal + NADH + H+ (R02124, EC 1.1.1.1). Catalysed by alcohol dehydrogenase, propanol-preferring: Sinac_4757.
CoA <=> Acyl-carrier protein. CoA + Apo-[acyl-carrier protein] <=> Adenosine 3',5'-bisphosphate + Acyl-carrier protein (R01625, EC 2.7.8.7, 2.7.8.-). Catalysed by holo-[acyl-carrier protein] synthase: Sinac_5591; 4'-phosphopantetheinyl transferase: Sinac_2842.
Hexadecanoyl-[acp] <=> Hexadecenoyl-[acyl-carrier protein]. Hexadecanoyl-[acp] + 2 Reduced ferredoxin + Oxygen + 2 H+ <=> Hexadecenoyl-[acyl-carrier protein] + 2 Oxidized ferredoxin + 2 H2O (R08161, EC 1.14.19.2). Catalysed by acyl-[acyl-carrier protein] desaturase: Sinac_1176, Sinac_3608.
(S)-3-Hydroxybutanoyl-CoA <=> (R)-3-Hydroxybutanoyl-CoA (R03276, EC 5.1.2.3). Catalysed by 3-hydroxyacyl-CoA dehydrogenase / enoyl-CoA hydratase / 3-hydroxybutyryl-CoA epimerase / enoyl-CoA isomerase: Sinac_3405.
Episterol <=> 5,7,24(28)-Ergostatrienol. Episterol + 2 Ferrocytochrome b5 + Oxygen + 2 H+ <=> 5,7,24(28)-Ergostatrienol + 2 Ferricytochrome b5 + 2 H2O (R07505). Catalysed by Delta7-sterol 5-desaturase: Sinac_3507.
3-Oxopropanoate <=> beta-Alanine. beta-Alanine + 2-Oxoglutarate <=> 3-Oxopropanoate + L-Glutamate (R00908, EC 2.6.1.19). Catalysed by 4-aminobutyrate aminotransferase: Sinac_6158.
Propanoyl-CoA <=> Propanoyl phosphate. Propanoyl-CoA + Orthophosphate <=> Propanoyl phosphate + CoA (R00921, EC 2.3.1.8). Catalysed by putative phosphotransacetylase: Sinac_1775.
Propanoyl-CoA <=> 2-Methylacetoacetyl-CoA. Propanoyl-CoA + Acetyl-CoA <=> CoA + 2-Methylacetoacetyl-CoA (R00927, EC 2.3.1.16). Catalysed by acetyl-CoA acyltransferase: Sinac_3406.
2,5-Dichloro-4-oxohex-2-enedioate <=> 2,5-Dichloro-carboxymethylenebut-2-en-4-olide. 2,5-Dichloro-carboxymethylenebut-2-en-4-olide + H2O <=> 2,5-Dichloro-4-oxohex-2-enedioate (R06835, EC 3.1.1.45). Catalysed by carboxymethylenebutenolidase: Sinac_7123.
L-Glutamate <=> L-Glutamine. L-Glutamine + H2O <=> L-Glutamate + Ammonia (R00256, EC 3.5.1.2, 6.3.5.5). Catalysed by carbamoyl-phosphate synthase large subunit: Sinac_0210, Sinac_7091; carbamoyl-phosphate synthase small subunit: Sinac_6803; phosphoribosylformylglycinamidine synthase subunit PurQ / glutaminase: Sinac_5421.
2-Oxoglutarate <=> L-Glutamate. 2 L-Glutamate + NADP+ <=> L-Glutamine + 2-Oxoglutarate + NADPH + H+ (R00114, EC 1.4.1.13). Catalysed by glutamate synthase (NADPH) large chain: Sinac_4868; glutamate synthase (NADPH) small chain: Sinac_4867.
L-Glutamate <=> (S)-1-Pyrroline-5-carboxylate. (S)-1-Pyrroline-5-carboxylate + NAD+ + 2 H2O <=> L-Glutamate + NADH + H+ (R00707, EC 1.2.1.88). Catalysed by RHH-type transcriptional regulator, proline utilization regulon repressor / proline dehydrogenase / delta 1-pyrroline-5-carboxylate dehydrogenase: Sinac_6659.
2-Oxoglutarate <=> L-Glutamate. L-Glutamate + NAD+ + H2O <=> 2-Oxoglutarate + Ammonia + NADH + H+ (R00243, EC 1.4.1.3). Catalysed by glutamate dehydrogenase (NAD(P)+): Sinac_5264.
(4R)-4-Hydroxy-2-oxoglutarate <=> L-erythro-4-Hydroxyglutamate. L-erythro-4-Hydroxyglutamate + 2-Oxoglutarate <=> (4R)-4-Hydroxy-2-oxoglutarate + L-Glutamate (R05052, EC 2.6.1.1). Catalysed by aspartate aminotransferase: Sinac_1388.
L-erythro-4-Hydroxyglutamate <=> L-1-Pyrroline-3-hydroxy-5-carboxylate. L-1-Pyrroline-3-hydroxy-5-carboxylate + NAD+ + 2 H2O <=> L-erythro-4-Hydroxyglutamate + NADH + H+ (R04444, EC 1.2.1.88). Catalysed by RHH-type transcriptional regulator, proline utilization regulon repressor / proline dehydrogenase / delta 1-pyrroline-5-carboxylate dehydrogenase: Sinac_6659.
L-erythro-4-Hydroxyglutamate <=> L-1-Pyrroline-3-hydroxy-5-carboxylate. L-1-Pyrroline-3-hydroxy-5-carboxylate + NADP+ + 2 H2O <=> L-erythro-4-Hydroxyglutamate + NADPH + H+ (R04445, EC 1.2.1.88). Catalysed by RHH-type transcriptional regulator, proline utilization regulon repressor / proline dehydrogenase / delta 1-pyrroline-5-carboxylate dehydrogenase: Sinac_6659.
L-erythro-4-Hydroxyglutamate <=> L-4-Hydroxyglutamate semialdehyde. L-erythro-4-Hydroxyglutamate + NADH + H+ <=> L-4-Hydroxyglutamate semialdehyde + NAD+ + H2O (R05051, EC 1.2.1.88). Catalysed by RHH-type transcriptional regulator, proline utilization regulon repressor / proline dehydrogenase / delta 1-pyrroline-5-carboxylate dehydrogenase: Sinac_6659.
(4R)-4-Hydroxy-2-oxoglutarate <=> L-erythro-4-Hydroxyglutamate. D-Aspartate + (4R)-4-Hydroxy-2-oxoglutarate <=> Oxaloacetate + L-erythro-4-Hydroxyglutamate (R05053, EC 2.6.1.21). Catalysed by D-alanine transaminase: Sinac_1475.
Glyoxylate <=> Glycolate. Glycolate + Acceptor <=> Glyoxylate + Reduced acceptor (R00476, EC 1.1.99.14). Catalysed by glycolate dehydrogenase FAD-linked subunit: Sinac_1448; glycolate dehydrogenase FAD-binding subunit: Sinac_1446; glycolate dehydrogenase iron-sulfur subunit: Sinac_1445.
L-Serine + Glyoxylate <=> Glycine + Hydroxypyruvate. L-Serine + Pyruvate <=> Hydroxypyruvate + L-Alanine (R00585, EC 2.6.1.51). Catalysed by alanine-glyoxylate transaminase / serine-glyoxylate transaminase / serine-pyruvate transaminase: Sinac_2608.
Hydroxypyruvate <=> 2-Hydroxy-3-oxopropanoate (R01394, EC 5.3.1.22). Catalysed by hydroxypyruvate isomerase: Sinac_0390.
Glycine <=> L-Threonine. L-Threonine <=> Glycine + Acetaldehyde (R00751, EC 4.1.2.48). Catalysed by threonine aldolase: Sinac_0027, Sinac_1144.
alpha-Aminopropiononitrile <=> Alanine. alpha-Aminopropiononitrile + 2 H2O <=> Alanine + Ammonia (R03542, EC 3.5.5.1). Catalysed by nitrilase: Sinac_1261.
gamma-Amino-gamma-cyanobutanoate <=> Glutamate. gamma-Amino-gamma-cyanobutanoate + 2 H2O <=> Glutamate + Ammonia (R01887, EC 3.5.5.1). Catalysed by nitrilase: Sinac_1261.
Acetate <=> Acetyl adenylate. ATP + Acetate <=> Diphosphate + Acetyl adenylate (R00316, EC 6.2.1.1). Catalysed by acetyl-CoA synthetase: Sinac_1689, Sinac_2348.
Acetyl adenylate <=> Acetyl-CoA. Acetyl adenylate + CoA <=> AMP + Acetyl-CoA (R00236, EC 6.2.1.1). Catalysed by acetyl-CoA synthetase: Sinac_1689, Sinac_2348.
Acetaldehyde <=> Acetate. Acetaldehyde + NAD+ + H2O <=> Acetate + NADH + H+ (R00710, EC 1.2.1.3). Catalysed by aldehyde dehydrogenase (NAD+): Sinac_1421, Sinac_5995, Sinac_6246.
Acetaldehyde <=> Phosphonoacetaldehyde. Phosphonoacetaldehyde + H2O <=> Acetaldehyde + Orthophosphate (R00747, EC 3.11.1.1). Catalysed by phosphonoacetaldehyde hydrolase: Sinac_0397.
alpha-D-Ribose 1,2-cyclic phosphate 5-phosphate <=> D-Ribose 1,5-bisphosphate. alpha-D-Ribose 1,2-cyclic phosphate 5-phosphate + H2O <=> D-Ribose 1,5-bisphosphate (R10205, EC 3.1.4.55). Catalysed by phosphoribosyl 1,2-cyclic phosphate phosphodiesterase: Sinac_5179.
Acetyl phosphate <=> Acetate. Acetyl phosphate + H2O <=> Acetate + Orthophosphate (R00317, EC 3.6.1.7). Catalysed by acylphosphatase: Sinac_6110.
Pyruvate <=> (S)-Lactate. (S)-Lactate + NAD+ <=> Pyruvate + NADH + H+ (R00703, EC 1.1.1.27). Catalysed by L-lactate dehydrogenase: Sinac_1764.
Pyruvate <=> (R)-Lactate. (R)-Lactate + NAD+ <=> Pyruvate + NADH + H+ (R00704, EC 1.1.1.28). Catalysed by D-lactate dehydrogenase: Sinac_2783.
Pyruvate <=> L-Cysteine. L-Cysteine + H2O <=> Hydrogen sulfide + Pyruvate + Ammonia (R00782, EC 4.4.1.1). Catalysed by cystathionine gamma-lyase: Sinac_7194.
L-Cystine <=> Thiocysteine. L-Cystine + H2O <=> Pyruvate + Ammonia + Thiocysteine (R02408, EC 4.4.1.1). Catalysed by cystathionine gamma-lyase: Sinac_7194.
L-Cysteate <=> 3-Sulfopyruvate. L-Cysteate + 2-Oxoglutarate <=> 3-Sulfopyruvate + L-Glutamate (R02433, EC 2.6.1.1). Catalysed by aspartate aminotransferase: Sinac_1388.
Pyruvate <=> D-Alanine. D-Alanine + 2-Oxoglutarate <=> Pyruvate + D-Glutamate (R01148, EC 2.6.1.21). Catalysed by D-alanine transaminase: Sinac_1475.
D-Alanine <=> D-Alanyl-D-alanine. ATP + 2 D-Alanine <=> ADP + Orthophosphate + D-Alanyl-D-alanine (R01150, EC 6.3.2.4). Catalysed by D-alanine-D-alanine ligase: Sinac_6202, Sinac_6203.
Pyruvate <=> D-Alanine. D-Amino acid + Pyruvate <=> 2-Oxo acid + D-Alanine (R01344, EC 2.6.1.21). Catalysed by D-alanine transaminase: Sinac_1475.
Pyruvate <=> Mercaptopyruvate. Mercaptopyruvate + Thioredoxin <=> Hydrogen sulfide + Pyruvate + Thioredoxin disulfide (R03105, EC 2.8.1.2). Catalysed by thiosulfate/3-mercaptopyruvate sulfurtransferase: Sinac_2729, Sinac_3833, Sinac_5287, Sinac_6821.
Pyruvate <=> Acetate. Pyruvate + Ubiquinone + H2O <=> Acetate + Ubiquinol + CO2 (R03145, EC 1.2.5.1). Catalysed by pyruvate dehydrogenase (quinone): Sinac_6289.
3-Sulfinylpyruvate <=> 3-Sulfino-L-alanine. 3-Sulfino-L-alanine + 2-Oxoglutarate <=> 3-Sulfinylpyruvate + L-Glutamate (R02619, EC 2.6.1.1). Catalysed by aspartate aminotransferase: Sinac_1388.
L-Cysteine + [Enzyme]-cysteine <=> [Enzyme]-S-sulfanylcysteine. [Enzyme]-cysteine + L-Cysteine <=> [Enzyme]-S-sulfanylcysteine + L-Alanine (R07460, EC 2.8.1.7). Catalysed by cysteine desulfurase: Sinac_0245, Sinac_3572.
Mercaptopyruvate <=> L-Cysteine. L-Cysteine + 2-Oxoglutarate <=> Mercaptopyruvate + Glutamate (R00896, EC 2.6.1.1). Catalysed by aspartate aminotransferase: Sinac_1388.
Phosphoenolpyruvate <=> Pyruvate. Nucleoside triphosphate + Pyruvate <=> NDP + Phosphoenolpyruvate (R02320, EC 2.7.1.40). Catalysed by pyruvate kinase: Sinac_7363.
Oxaloacetate <=> L-Aspartate. L-Aspartate + H2O + Oxygen <=> Oxaloacetate + Ammonia + Hydrogen peroxide (R00357, EC 1.4.3.16). Catalysed by L-aspartate oxidase: Sinac_6529.
L-Threonine O-3-phosphate <=> D-1-Aminopropan-2-ol O-phosphate. L-Threonine O-3-phosphate <=> D-1-Aminopropan-2-ol O-phosphate + CO2 (R06530, EC 4.1.1.81). Catalysed by threonine-phosphate decarboxylase: Sinac_3133.
Glyoxylate <=> Glycolate. Glycolate + NAD+ <=> Glyoxylate + NADH + H+ (R00717, EC 1.1.1.26). Catalysed by glyoxylate reductase: Sinac_3547.
2-Oxoglutarate <=> Succinyl-CoA. 2-Oxoglutarate + CoA + NAD+ <=> Succinyl-CoA + CO2 + NADH + H+ (R08549, EC 1.2.1.105). Catalysed by 2-oxoglutarate dehydrogenase E1 component: Sinac_6536; dihydrolipoyl dehydrogenase: Sinac_6538, Sinac_6547; 2-oxoglutarate dehydrogenase E2 component (dihydrolipoamide succinyltransferase): Sinac_6537.
D-Glutamate <=> D-Glutamine. D-Glutamine + H2O <=> D-Glutamate + Ammonia (R01579, EC 3.5.1.2). Catalysed by phosphoribosylformylglycinamidine synthase subunit PurQ / glutaminase: Sinac_5421.
Succinate semialdehyde <=> 2,4-Dihydroxyhept-2-enedioate. Succinate semialdehyde + Pyruvate <=> 2,4-Dihydroxyhept-2-enedioate (R01647, EC 4.1.2.52). Catalysed by 4-hydroxy-2-oxoheptanedioate aldolase: Sinac_6590.
4-Hydroxybutanoic acid <=> Succinate semialdehyde. 4-Hydroxybutanoic acid + NAD+ <=> Succinate semialdehyde + NADH + H+ (R01644, EC 1.1.1.61). Catalysed by 4-hydroxybutyrate dehydrogenase: Sinac_0778.
2-Methylprop-2-enoyl-CoA <=> (S)-3-Hydroxyisobutyryl-CoA. 2-Methylprop-2-enoyl-CoA + H2O <=> (S)-3-Hydroxyisobutyryl-CoA (R04224, EC 4.2.1.17). Catalysed by 3-hydroxyacyl-CoA dehydrogenase / enoyl-CoA hydratase / 3-hydroxybutyryl-CoA epimerase / enoyl-CoA isomerase: Sinac_3405.
(S)-3-Hydroxyisobutyrate <=> (S)-Methylmalonate semialdehyde. (S)-3-Hydroxyisobutyrate + NAD+ <=> (S)-Methylmalonate semialdehyde + NADH + H+ (R05066, EC 1.1.1.31). Catalysed by 3-hydroxyisobutyrate dehydrogenase: Sinac_5663.
(S)-Methylmalonate semialdehyde <=> Propanoyl-CoA. (S)-Methylmalonate semialdehyde + CoA + NAD+ <=> Propanoyl-CoA + CO2 + NADH + H+ (R00935, EC 1.2.1.27). Catalysed by malonate-semialdehyde dehydrogenase (acetylating) / methylmalonate-semialdehyde dehydrogenase: Sinac_4745.
(S)-Methylmalonate semialdehyde <=> Methylmalonate. (S)-Methylmalonate semialdehyde + NAD+ + H2O <=> Methylmalonate + NADH + H+ (R03869, EC 1.2.1.3). Catalysed by aldehyde dehydrogenase (NAD+): Sinac_1421, Sinac_5995, Sinac_6246.
Phenylpyruvate <=> 2-Hydroxyphenylacetate. Phenylpyruvate + Oxygen <=> 2-Hydroxyphenylacetate + CO2 (R01372, EC 1.13.11.27). Catalysed by 4-hydroxyphenylpyruvate dioxygenase: Sinac_1068.
D-Phenylalanine <=> Phenylpyruvate. D-Phenylalanine + 2-Oxoglutarate <=> Phenylpyruvate + D-Glutamate (R01582, EC 2.6.1.21). Catalysed by D-alanine transaminase: Sinac_1475.
2-Phenylacetamide <=> Phenylacetic acid. 2-Phenylacetamide + H2O <=> Phenylacetic acid + Ammonia (R02540, EC 3.5.1.4). Catalysed by amidase: Sinac_2440.
L-Tyrosine + 3,4-Dihydroxy-L-phenylalanine <=> Dopaquinone. 3,4-Dihydroxy-L-phenylalanine + L-Tyrosine + Oxygen <=> Dopaquinone + 3,4-Dihydroxy-L-phenylalanine + H2O (R02078, EC 1.14.18.1). Catalysed by tyrosinase: Sinac_0162.
Mandelonitrile <=> Prunasin. Prunasin + H2O <=> Mandelonitrile + D-Glucose (R02558, EC 3.2.1.21). Catalysed by beta-glucosidase: Sinac_2837.
Prunasin <=> Amygdalin. Prunasin + D-Glucose <=> Amygdalin + H2O (R02985, EC 3.2.1.21). Catalysed by beta-glucosidase: Sinac_2837.
Quercetin <=> Isoquercitrin. Isoquercitrin + H2O <=> Quercetin + beta-D-Glucose (R13065, EC 3.2.1.21). Catalysed by beta-glucosidase: Sinac_2837.
Itaconate <=> Itaconyl-CoA. ATP + Itaconate + CoA <=> ADP + Orthophosphate + Itaconyl-CoA (R02404, EC 6.2.1.5). Catalysed by succinyl-CoA synthetase alpha subunit: Sinac_3041; succinyl-CoA synthetase beta subunit: Sinac_3040.
D-Fructose 6-phosphate <=> D-Fructose 1,6-bisphosphate. Diphosphate + D-Fructose 6-phosphate <=> Orthophosphate + D-Fructose 1,6-bisphosphate (R00764, EC 2.7.1.90). Catalysed by ATP-dependent phosphofructokinase / diphosphate-dependent phosphofructokinase: Sinac_1625, Sinac_3772, Sinac_7072.
D-Ribulose 5-phosphate <=> D-Ribulose. ATP + D-Ribulose <=> ADP + D-Ribulose 5-phosphate (R01526, EC 2.7.1.16). Catalysed by L-ribulokinase: Sinac_1070.
GDP <=> GTP. GTP + Pyruvate <=> GDP + Phosphoenolpyruvate (R00430, EC 2.7.1.40). Catalysed by pyruvate kinase: Sinac_7363.
GTP <=> 3',5'-Cyclic GMP. GTP <=> 3',5'-Cyclic GMP + Diphosphate (R00434, EC 4.6.1.1). Catalysed by adenylate cyclase: Sinac_4915, Sinac_4972, Sinac_6357; adenylate cyclase, class 2: Sinac_5239.
Guanine <=> GMP. GMP + Diphosphate <=> Guanine + 5-Phospho-alpha-D-ribose 1-diphosphate (R01229, EC 2.4.2.8). Catalysed by hypoxanthine phosphoribosyltransferase: Sinac_0325.
Xanthine <=> Xanthosine 5'-phosphate. Xanthosine 5'-phosphate + Diphosphate <=> Xanthine + 5-Phospho-alpha-D-ribose 1-diphosphate (R02142, EC 2.4.2.8). Catalysed by hypoxanthine phosphoribosyltransferase: Sinac_0325.
Xanthosine 5'-phosphate <=> Xanthosine. Xanthosine 5'-phosphate + H2O <=> Xanthosine + Orthophosphate (R02719, EC 3.1.3.5). Catalysed by 5'-nucleotidase: Sinac_2373, Sinac_3472; 5'/3'-nucleotidase: Sinac_0010, Sinac_6351.
Xanthosine <=> Xanthine. Xanthosine + Orthophosphate <=> Xanthine + alpha-D-Ribose 1-phosphate (R02297, EC 2.4.2.1). Catalysed by purine-nucleoside phosphorylase: Sinac_1303, Sinac_1426.
dGTP <=> dGMP. dGTP + H2O <=> dGMP + Diphosphate (R01855, EC 3.6.1.-). Catalysed by XTP/dITP diphosphohydrolase: Sinac_2650.
Deoxyguanosine <=> dGMP. dGMP + H2O <=> Deoxyguanosine + Orthophosphate (R01968, EC 3.1.3.5). Catalysed by 5'-nucleotidase: Sinac_2373, Sinac_3472; 5'/3'-nucleotidase: Sinac_0010, Sinac_6351.
Deoxyguanosine <=> Guanine. Deoxyguanosine + Orthophosphate <=> Guanine + 2-Deoxy-D-ribose 1-phosphate (R01969, EC 2.4.2.1). Catalysed by purine-nucleoside phosphorylase: Sinac_1303, Sinac_1426.
Dihydrofolate <=> Folate. Dihydrofolate + NAD+ <=> Folate + NADH + H+ (R02235, EC 1.5.1.3). Catalysed by dihydrofolate reductase: Sinac_3576.
Folate <=> Tetrahydrofolate. Tetrahydrofolate + 2 NAD+ <=> Folate + 2 NADH + 2 H+ (R00937, EC 1.5.1.3). Catalysed by dihydrofolate reductase: Sinac_3576.
Folinic acid <=> 5,10-Methenyltetrahydrofolate. ATP + Folinic acid + H+ <=> ADP + Orthophosphate + 5,10-Methenyltetrahydrofolate (R02301, EC 6.3.3.2). Catalysed by 5-formyltetrahydrofolate cyclo-ligase: Sinac_6870.
Tetrahydrofolate <=> 10-Formyltetrahydrofolate. L-Methionyl-tRNA + 10-Formyltetrahydrofolate <=> Tetrahydrofolate + N-Formylmethionyl-tRNA (R03940, EC 2.1.2.9). Catalysed by methionyl-tRNA formyltransferase: Sinac_5952.
Tetrahydrofolate <=> 5,10-Methenyltetrahydrofolate. 5'-Phosphoribosylglycinamide + 5,10-Methenyltetrahydrofolate + H2O <=> 5'-Phosphoribosyl-N-formylglycinamide + Tetrahydrofolate (R04326, EC 2.1.2.2). Catalysed by phosphoribosylglycinamide formyltransferase 1: Sinac_1572.
Folate <=> Tetrahydrofolate. Tetrahydrofolate + 2 NADP+ <=> Folate + 2 NADPH + 2 H+ (R00940, EC 1.5.1.3). Catalysed by dihydrofolate reductase: Sinac_3576.
Dihydrofolate <=> Folate. Dihydrofolate + NADP+ <=> Folate + NADPH + H+ (R02236, EC 1.5.1.3). Catalysed by dihydrofolate reductase: Sinac_3576.
Methanethiol <=> Hydrogen sulfide. Methanethiol + Oxygen + H2O <=> Hydrogen sulfide + Formaldehyde + Hydrogen peroxide (R01851, EC 1.8.3.4). Catalysed by methanethiol oxidase: Sinac_0562.
Thiosulfate <=> Sulfite. Thiosulfate + Cyanide ion <=> Sulfite + Thiocyanate (R01931, EC 2.8.1.1). Catalysed by thiosulfate/3-mercaptopyruvate sulfurtransferase: Sinac_2729, Sinac_3833, Sinac_5287, Sinac_6821.
Adenylyl sulfate <=> P1,P4-Bis(5'-adenosyl)tetraphosphate. Adenylyl sulfate + ATP <=> Sulfate + P1,P4-Bis(5'-adenosyl)tetraphosphate (R01618, EC 2.7.7.53). Catalysed by ATP adenylyltransferase: Sinac_6466.
AMP <=> Adenine. AMP + H2O <=> Adenine + D-Ribose 5-phosphate (R00182, EC 3.2.2.4). Catalysed by AMP nucleosidase: Sinac_3451.
Adenosine <=> Adenine. Adenosine + Orthophosphate <=> Adenine + alpha-D-Ribose 1-phosphate (R01561, EC 2.4.2.1). Catalysed by purine-nucleoside phosphorylase: Sinac_1303, Sinac_1426.
AMP <=> Adenine. AMP + Diphosphate <=> Adenine + 5-Phospho-alpha-D-ribose 1-diphosphate (R00190, EC 2.4.2.7). Catalysed by adenine phosphoribosyltransferase: Sinac_6448.
P1,P4-Bis(5'-adenosyl)tetraphosphate <=> ADP. ADP + ATP <=> Orthophosphate + P1,P4-Bis(5'-adenosyl)tetraphosphate (R00126, EC 2.7.7.53). Catalysed by ATP adenylyltransferase: Sinac_6466.
ATP <=> 3',5'-Cyclic AMP. ATP <=> 3',5'-Cyclic AMP + Diphosphate (R00089, EC 4.6.1.1). Catalysed by adenylate cyclase: Sinac_4915, Sinac_4972, Sinac_6357; adenylate cyclase, class 2: Sinac_5239.
3',5'-Cyclic AMP <=> AMP. 3',5'-Cyclic AMP + H2O <=> AMP (R00191, EC 3.1.4.53). Catalysed by 3',5'-cyclic-AMP phosphodiesterase: Sinac_4674.
dATP <=> dADP. dATP + Pyruvate <=> dADP + Phosphoenolpyruvate (R01138, EC 2.7.1.40). Catalysed by pyruvate kinase: Sinac_7363.
dADP <=> dAMP. ATP + dAMP <=> ADP + dADP (R01547, EC 2.7.4.3). Catalysed by adenylate kinase: Sinac_1499, Sinac_6372.
dAMP <=> Deoxyadenosine. dAMP + H2O <=> Deoxyadenosine + Orthophosphate (R02088, EC 3.1.3.5). Catalysed by 5'-nucleotidase: Sinac_2373, Sinac_3472; 5'/3'-nucleotidase: Sinac_0010, Sinac_6351.
Deoxyadenosine <=> Adenine. Deoxyadenosine + Orthophosphate <=> Adenine + 2-Deoxy-D-ribose 1-phosphate (R02557, EC 2.4.2.1). Catalysed by purine-nucleoside phosphorylase: Sinac_1303, Sinac_1426.
Sulfite <=> Sulfate. Sulfite + Oxygen + H2O <=> Sulfate + Hydrogen peroxide (R00533, EC 1.8.3.1). Catalysed by sulfite oxidase: Sinac_1801.
Cob(I)yrinate a,c diamide <=> Adenosyl cobyrinate a,c diamide. Cob(I)yrinate a,c diamide + ATP <=> Adenosyl cobyrinate a,c diamide + Triphosphate (R05220, EC 2.5.1.17). Catalysed by cob(I)alamin adenosyltransferase: Sinac_5623; cob(I)alamin adenosyltransferase: Sinac_1592.
1-(5'-Phosphoribosyl)-5-amino-4-imidazolecarboxamide <=> 5-Amino-4-imidazolecarboxyamide. 1-(5'-Phosphoribosyl)-5-amino-4-imidazolecarboxamide + Diphosphate <=> 5-Amino-4-imidazolecarboxyamide + 5-Phospho-alpha-D-ribose 1-diphosphate (R04378, EC 2.4.2.7). Catalysed by adenine phosphoribosyltransferase: Sinac_6448.
Hypoxanthine <=> Deoxyinosine. Deoxyinosine + Orthophosphate <=> Hypoxanthine + 2-Deoxy-D-ribose 1-phosphate (R02748, EC 2.4.2.1). Catalysed by purine-nucleoside phosphorylase: Sinac_1303, Sinac_1426.
IMP <=> Hypoxanthine. IMP + Diphosphate <=> Hypoxanthine + 5-Phospho-alpha-D-ribose 1-diphosphate (R01132, EC 2.4.2.8). Catalysed by hypoxanthine phosphoribosyltransferase: Sinac_0325.
Dimethylallyl diphosphate <=> tRNA containing 6-isopentenyladenosine. Dimethylallyl diphosphate + tRNA adenine <=> Diphosphate + tRNA containing 6-isopentenyladenosine (R01122, EC 2.5.1.75). Catalysed by tRNA dimethylallyltransferase: Sinac_5041.
alpha-D-Glucose <=> D-Fructose (R00878, EC 5.3.1.5). Catalysed by xylose isomerase: Sinac_1525, Sinac_5668.
D-Fructose <=> D-Fructose 6-phosphate. ATP + D-Fructose <=> ADP + D-Fructose 6-phosphate (R00760, EC 2.7.1.4). Catalysed by fructokinase: Sinac_3352.
alpha-D-Glucose <=> beta-D-Glucose (R01602, EC 5.1.3.3). Catalysed by aldose 1-epimerase: Sinac_6641.
beta-D-Glucose <=> beta-D-Glucose 6-phosphate. ATP + beta-D-Glucose <=> ADP + beta-D-Glucose 6-phosphate (R01600, EC 2.7.1.2). Catalysed by glucokinase: Sinac_1796, Sinac_2932, Sinac_6144.
alpha-D-Glucose <=> Dextrin. Dextrin + H2O <=> D-Glucose + Dextrin (R01791, EC 3.2.1.3). Catalysed by glucoamylase: Sinac_6734.
CTP <=> CMP. CTP + H2O <=> CMP + Diphosphate (R00515, EC 3.6.1.-). Catalysed by nucleoside triphosphate pyrophosphatase: Sinac_5127.
CMP <=> Cytidine. CMP + H2O <=> Cytidine + Orthophosphate (R00511, EC 3.1.3.5, 3.1.3.-). Catalysed by 5'-nucleotidase: Sinac_2373, Sinac_3472; 5'/3'-nucleotidase: Sinac_0010, Sinac_6351; pyrimidine 5'-nucleotidase: Sinac_5614.
Cytidine <=> Uridine. Cytidine + H2O <=> Uridine + Ammonia (R01878, EC 3.5.4.5). Catalysed by cytidine deaminase: Sinac_3153.
Uracil <=> Pseudouridine 5'-phosphate. Uracil + D-Ribose 5-phosphate <=> Pseudouridine 5'-phosphate + H2O (R01055, EC 4.2.1.70). Catalysed by pseudouridylate synthase: Sinac_0553.
Cytidine <=> Cytosine. Cytidine + Orthophosphate <=> Cytosine + alpha-D-Ribose 1-phosphate (R02296, EC 2.4.2.2). Catalysed by pyrimidine-nucleoside phosphorylase: Sinac_1427.
CDP <=> CMP. ATP + CMP <=> ADP + CDP (R00512, EC 2.7.4.25). Catalysed by CMP/dCMP kinase: Sinac_2232.
dCTP <=> dCMP. dCTP + H2O <=> dCMP + Diphosphate (R01668, EC 3.6.1.12). Catalysed by dCTP diphosphatase: Sinac_2833.
dUDP <=> dUMP. ATP + dUMP <=> ADP + dUDP (R02098, EC 2.7.4.9). Catalysed by dTMP kinase: Sinac_4807.
L-Lysine <=> (3S)-3,6-Diaminohexanoate (R00461, EC 5.4.3.2). Catalysed by lysine 2,3-aminomutase: Sinac_6204.
D-Lysine <=> 6-Amino-2-oxohexanoate. D-Lysine + 2-Oxo acid <=> 6-Amino-2-oxohexanoate + D-Amino acid (R02851, EC 2.6.1.21). Catalysed by D-alanine transaminase: Sinac_1475.
L-Serine <=> L-Cysteine. L-Serine + Hydrogen sulfide <=> L-Cysteine + H2O (R00891, EC 4.2.1.22). Catalysed by cystathionine beta-synthase: Sinac_7195.
L-Serine <=> 5,10-Methylenetetrahydromethanopterin. L-Serine + 5,6,7,8-Tetrahydromethanopterin <=> 5,10-Methylenetetrahydromethanopterin + Glycine + H2O (R09099, EC 2.1.2.1). Catalysed by glycine hydroxymethyltransferase: Sinac_1162.
Chitin <=> N-Acetyl-D-glucosamine. Chitin + H2O <=> N-Acetyl-D-glucosamine + Chitin (R01206, EC 3.2.1.14). Catalysed by chitinase: Sinac_2496.
Chitin <=> Chitobiose. Chitin + H2O <=> Chitobiose + Chitin (R02334, EC 3.2.1.14). Catalysed by chitinase: Sinac_2496.
Uroporphyrinogen I <=> Coproporphyrinogen I. Uroporphyrinogen I <=> Coproporphyrinogen I + 4 CO2 (R04972, EC 4.1.1.37). Catalysed by uroporphyrinogen decarboxylase: Sinac_1892.
Protoporphyrin <=> Magnesium protoporphyrin. ATP + Protoporphyrin + Magnesium cation + H2O <=> ADP + Orthophosphate + Magnesium protoporphyrin + 2 H+ (R03877, EC 6.6.1.1). Catalysed by magnesium chelatase subunit D: Sinac_1591; magnesium chelatase subunit I: Sinac_3056.
Heme <=> Heme O. Heme + H2O + trans,trans-Farnesyl diphosphate <=> Heme O + Diphosphate (R07411, EC 2.5.1.141). Catalysed by heme o synthase: Sinac_6888.
Heme O <=> Heme A. Heme O + H2O + 2 Acceptor <=> Heme A + 2 Reduced acceptor (R07412, EC 1.17.99.9). Catalysed by heme a synthase: Sinac_6887.
Hydroxyproline <=> L-1-Pyrroline-3-hydroxy-5-carboxylate. Hydroxyproline + NAD+ <=> L-1-Pyrroline-3-hydroxy-5-carboxylate + NADH + H+ (R03291, EC 1.5.1.2). Catalysed by pyrroline-5-carboxylate reductase: Sinac_2342.
Hydroxyproline <=> L-1-Pyrroline-3-hydroxy-5-carboxylate. Hydroxyproline + NADP+ <=> L-1-Pyrroline-3-hydroxy-5-carboxylate + NADPH + H+ (R03293, EC 1.5.1.2). Catalysed by pyrroline-5-carboxylate reductase: Sinac_2342.
alpha-D-Ribose 1-phosphate <=> D-Ribose 5-phosphate (R01057, EC 5.4.2.2). Catalysed by phosphoglucomutase: Sinac_5822.
UMP <=> UTP. UTP + H2O <=> UMP + Diphosphate (R00662, EC 3.6.1.-). Catalysed by nucleoside triphosphate pyrophosphatase: Sinac_5127.
UMP <=> Uridine. UMP + H2O <=> Uridine + Orthophosphate (R00963, EC 3.1.3.5, 3.1.3.-). Catalysed by 5'-nucleotidase: Sinac_2373, Sinac_3472; 5'/3'-nucleotidase: Sinac_0010, Sinac_6351; pyrimidine 5'-nucleotidase: Sinac_5614.
UMP <=> Uracil. UMP + Diphosphate <=> Uracil + 5-Phospho-alpha-D-ribose 1-diphosphate (R00966, EC 2.4.2.9). Catalysed by uracil phosphoribosyltransferase: Sinac_1428; pyrimidine operon attenuation protein / uracil phosphoribosyltransferase: Sinac_3036.

This pathway is Metabolic pathways - Singulisphaera acidiphila.
KEGG pathway saci01100
